One subsystem of 1313.39228 (emmamglass/Bacterial_Pathogens_GENRE_Database), a genome-scale metabolic model of an organism or community that the file does not name: 19 reactions and 25 genes.
The model file names no subsystems; reactions are grouped by the subsystem or pathway that their identifiers have in BiGG, VMH, KEGG or MetaCyc, so a group may be only a fragment of its pathway.
The model names genes by KEGG entries, such as laci:CW733_16145. These are probably homologs, not this organism's own genes.

1. maltose glucohydrolase, EC 3.2.1.20
   Maltose + H2O <-> 2 ALPHA-D-GLUCOSE  (cytosol)
   Genes: laci:CW733_16145 or pbp:STSP1_01651

2. R06088, EC 3.2.1.20, 3.2.1.26, 3.2.1.48
   H2O + Sucrose <-> FRUCTOSE + ALPHA-D-GLUCOSE  (cytosol)
   Genes: laci:CW733_16145 or pbp:STSP1_01651 or spn:SP_1724 or snp:SPAP_1783

3. Isomaltose 6-alpha-D-glucanohydrolase, EC 3.2.1.10
   Brachiose + H2O <-> beta-D-Glucose + ALPHA-D-GLUCOSE  (cytosol)
   Genes: tur:AT726_07565

4. Cellobiose Glucohydrolase, EC 3.2.1.21
   H2O + CELB <-> 2 beta-D-Glucose  (cytosol)
   Genes: spd:SPD_1830 or noa:BKM31_32915

5. Alpha,Alpha-Trehalose-6-Phosphate Phosphoglucohydrolase, EC 3.2.1.122
   Trehalose 6-phosphate + H2O <-> ALPHA-D-GLUCOSE + 6-O-phosphonato-alpha-D-glucopyranose  (cytosol)
   Genes: snx:SPNOXC16540

6. Hexokinase, EC 2.7.1.1, 2.7.1.4
   ATP + FRUCTOSE <-> ADP + H+ + 6-O-phosphonato-beta-D-fructofuranose  (cytosol)
   Genes: sjj:SPJ_1616

7. Sucrose:Phosphate Alpha-D-Glucosyltransferase, EC 2.4.1.7
   Phosphate + Sucrose <-> D-Fructose + Glucose-1-phosphate  (cytosol)
   Genes: snx:SPNOXC16650

8. Beta-Fructofuranosidase, EC 3.2.1.26
   H2O + 6-Phosphosucrose <-> D-glucose-6-phosphate + D-Fructose  (cytosol)
   Genes: spn:SP_1724 or snp:SPAP_1783

9. Adenosine Diphosphate Glucose Pyrophosphorylase, EC 2.7.7.27
   ATP + Glucose-1-phosphate -> ADPglucose + PPi  (cytosol)
   Genes: spn:SP_1122 or spn:SP_1123

10. 1,4-alpha-D-Glucan:orthophosphate alpha-D-glucosyltransferase, EC 2.4.1.1
   Glucose-1-phosphate + Amylose <-> Phosphate + Starch  (cytosol)
   Genes: spd:SPD_1002 or theu:HPC62_18380 or spx:SPG_2043 or spw:SPCG_2071 or axl:AXY_17360

11. Cyclomaltodextrin dextrin-hydrolase (decyclizing), EC 3.2.1.54
   Cyclomaltodextrin + H2O <-> Maltodextrin  (cytosol)
   Genes: snb:SP670_1277 or snc:HMPREF0837_11428

12. Protein-N(pai)-phosphohistidine:sugar N(pai)-phosphotransferase, EC 2.7.1.69
   Maltose + Protein N-pros-phosphohistidine <-> maltose-6-phosphate + Protein histidine  (cytosol)
   Genes: spd:SPD_0661

13. R06212, EC 2.7.1.69
   Sucrose + Protein N-pros-phosphohistidine <-> 6-Phosphosucrose + Protein histidine  (cytosol)
   Genes: spne:SPN034156_06020

14. rxn11965, EC 2.7.1.69
   TRHL + Protein N-pros-phosphohistidine <-> Trehalose 6-phosphate + Protein histidine  (cytosol)
   Genes: snx:SPNOXC16550

15. UDP-glucose:glycogen 4-alpha-D-glucosyltransferase, EC 2.4.1.11, 2.4.1.12, 2.4.1.168
   UDP -> UDP-glucose  (cytosol)
   Genes: bha:BH3376 or cwo:Cwoe_4652

16. D-Glucoside glucohydrolase, EC 3.2.1.21
   D-Glucoside + H2O <-> ROH + D-Glucose  (cytosol)
   Genes: spd:SPD_1830 or noa:BKM31_32915

17. Glycoside Hydrolase Family 77 Protein, Located In Cytosol, EC 2.4.1.25
   Maltose <-> D-Glucose + Amylose  (cytosol)
   Genes: spw:SPCG_2071

18. 1,4-alpha-D-glucan glucohydrolase, EC 3.2.1.21, 3.2.1.3
   H2O -> beta-D-Glucose  (cytosol)
   Genes: spd:SPD_1830 or noa:BKM31_32915

19. D-xylose xylohydrolase, EC 3.2.1.37
   H2O -> beta-D-Xylose  (cytosol)
   Genes: hol:HORIV_58920

Genes: laci:CW733_16145, pbp:STSP1_01651, spn:SP_1724, snp:SPAP_1783, snx:SPNOXC16650, snb:SP670_1277, snc:HMPREF0837_11428, spd:SPD_0661, bha:BH3376, cwo:Cwoe_4652, sjj:SPJ_1616, spn:SP_1122, spn:SP_1123, tur:AT726_07565, spd:SPD_1830, noa:BKM31_32915, spd:SPD_1002, theu:HPC62_18380, spx:SPG_2043, spw:SPCG_2071, axl:AXY_17360, snx:SPNOXC16540, spne:SPN034156_06020, snx:SPNOXC16550, hol:HORIV_58920

Subsystem: Starch and sucrose metabolism